One subsystem of Lactobacillus fermentum strain DSM 20055 (Tjmoutinho/Lactobacillus), a genome-scale metabolic model of Limosilactobacillus fermentum: 3 reactions and 3 genes.
The model file names no subsystems; reactions are grouped by the subsystem or pathway that their identifiers have in BiGG, VMH, KEGG or MetaCyc, so a group may be only a fragment of its pathway.

- NADP + (S)-3-Hydroxybutyryl-CoA ⇌ NADPH + H+ + Acetoacetyl-CoA in the cytosol. (S)-3-Hydroxybutanoyl-CoA:NADP+ oxidoreductase (EC 1.1.1.157), encoded by 1613__SBML_DOT(SBML_DOT__peg_._1123 or 1613__SBML_DOT(SBML_DOT__peg_._1123.
- H+ + 4-Carboxymuconolactone → CO2 + 3-oxoadipate-enol-lactone in the cytosol. 4-Carboxymuconolactone carboxy-lyase (EC 4.1.1.44), encoded by 1613__SBML_DOT(SBML_DOT__peg_._757.
- H2O + NAD + CO2 + Quinol → NADH + O2 + 2 H+ + 4-Hydroxybenzoate in the cytosol. 4-hydroxybenzoate,NADH:oxygen oxidoreductase (1-hydroxylating, decarboxylating) (EC 1.14.13.64), no gene assigned.

Subsystem: Benzoate degradation